Valine, leucine, and isoleucine metabolism in Escherichia coli O157 H7 str TW14359
Subsystem of AGORA2 Escherichia coli O157 H7 str TW14359, a genome-scale metabolic model of Escherichia coli O157 H7 str TW14359, version 2.01. It holds 29 reactions and 28 genes.

reaction | equation | compartment | EC | gene rule | PMID
acyl-CoA dehydrogenase (Isobutiryl-CoA) | 2 isobutyryl-CoA(4-) + O2 => 2 2-Methylprop-2-enoyl-CoA + 2 H2O | cytosol | 1.3.8.1 | ECSP_RS01305 | -
dihydroxy-acid dehydratase (2,3-dihydroxy-3-methylbutanoate) | (R)-2,3-Dihydroxy-3-methylbutanoate => 3-methyl-2-oxobutanoate + H2O | cytosol | 4.2.1.9 | 544404.4.4895.peg | -
3-methyl-2-oxobutanoate synthase | 3-Carboxy-3-hydroxy-4-methylpentanoate + CoA + H+ <=> 3-methyl-2-oxobutanoate + Acetyl-CoA + H2O | cytosol | 2.3.3.13, 4.1.3.12 | 544404.4.82.peg | -
Valine Transaminase | 2-Oxoglutarate + L-valine <=> 3-methyl-2-oxobutanoate + L-glutamate | cytosol | 2.6.1.42, 2.6.1.6 | 544404.4.4894_18.peg | -
Valine-pyruvate aminotransferase, reversible | Pyruvate + L-valine <=> 3-methyl-2-oxobutanoate + L-alanine | cytosol | 2.6.1.66 | 544404.4.4650.peg | -
Isoleucine Transaminase | 2-Oxoglutarate + L-isoleucine <=> 3-methyl-2-oxopentanoate + L-glutamate | cytosol | 2.6.1.42 | 544404.4.4894_18.peg | -
2-oxoisovalerate dehydrogenase (acylating; 3-methyl-2-oxopentanoate) | 3-methyl-2-oxopentanoate + CoA + NAD+ => 2-methylbutanoyl-CoA(4-) + CO2 + NADH | cytosol | 1.2.1.25 | - | -
(S)-2-methylbutanoyl-CoA:oxygen 2,3-oxidoreductase | 2 2-methylbutanoyl-CoA(4-) + O2 => 2 2-methylcrotonoyl-CoA(4-) + 2 H2O | cytosol | 1.3.8.1 | ECSP_RS01305 | -
Leucine Transaminase | 2-Oxoglutarate + L-leucine <=> 4-methyl-2-oxopentanoate + L-glutamate | cytosol | 2.6.1.42, 2.6.1.6, 2.6.1.67 | 544404.4.4894_18.peg | -
2-oxoisovalerate dehydrogenase (acylating; 4-methyl-2-oxopentaoate) | 4-methyl-2-oxopentanoate + CoA + NAD+ <=> CO2 + Isovaleryl-CoA + NADH | cytosol | 1.2.1.25 | - | -
3 hydroxyisobutyrate dehydrogenase | 3-hydroxy-2-methylpropanoate + NAD+ => 2-methyl-3-oxopropanoate + H+ + NADH | cytosol | 1.1.1.31 | ECSP_RS25460 or ECSP_RS16695 | -
(2R,3S)-3-methylmalate:NAD+ oxidoreductase | D-erythro-3-Methylmalate + NAD+ => 2-Oxobutanoate + CO2 + NADH | cytosol | - | 544404.4.81.peg | -
(S)-2-Aceto-2-hydroxybutanoate pyruvate-lyase (carboxylating) | 2-Oxobutanoate + Hydroxy ethyl Thiamin diphosphate <=> (S)-2-Aceto-2-hydroxybutanoate + Thiamine diphosphate | cytosol | 2.2.1.6 | 544404.4.4804_7.peg or 544404.4.4805_6.peg or 544404.4.4892_6.peg or 544404.4.4893_7.peg or 544404.4.85_6.peg or 544404.4.86_7.peg | -
(S)-2-Aceto-2-hydroxybutanoate isomerase | (S)-2-Aceto-2-hydroxybutanoate <=> (R)-3-Hydroxy-3-methyl-2-oxopentanoate | cytosol | 1.1.1.86, 5.4.99.3 | ECSP_RS25080 | -
(R)-2,3-Dihydroxy-3-methylpentanoate:NADP+ oxidoreductase | (R)-2,3-Dihydroxy-3-methylpentanoate + NADP+ <=> (R)-3-Hydroxy-3-methyl-2-oxopentanoate + H+ + NADPH | cytosol | 1.1.1.86 | ECSP_RS25080 | -
ketol-acid reductoisomerase (2-Acetolactate) | (S)-2-Aceto-2-hydroxybutanoate + H+ + NADPH <=> (R)-2,3-Dihydroxy-3-methylpentanoate + NADP+ | cytosol | 1.1.1.86 | 544404.4.4898.peg | -
Dihydroxy-acid dehydratase (2,3-dihydroxy-3-methylpentanoate) | (R)-2,3-Dihydroxy-3-methylpentanoate => 3-methyl-2-oxopentanoate + H2O | cytosol | 4.2.1.9 | 544404.4.4895.peg | -
pyruvatethiamin diphosphate acetaldehydetransferase | H+ + Pyruvate + Thiamine diphosphate => CO2 + Hydroxy ethyl Thiamin diphosphate | cytosol | 2.2.1.6 | ((ECSP_RS25050 or ECSP_RS24540 or ECSP_RS00420) and (ECSP_RS25055 or ECSP_RS24535 or ECSP_RS00425)) or ECSP_RS00605 | -
2-Acetolactate pyruvate-lyase (carboxylating) | (S)-2-Acetolactate + Thiamine diphosphate <=> Hydroxy ethyl Thiamin diphosphate + Pyruvate | cytosol | 2.2.1.6 | 544404.4.4804_7.peg or 544404.4.4805_6.peg or 544404.4.4892_6.peg or 544404.4.4893_7.peg or 544404.4.85_6.peg or 544404.4.86_7.peg | -
Lipoamide synthase | S-Acetyldihydrolipoamide + Thiamine diphosphate => Hydroxy ethyl Thiamin diphosphate + lipoamide | cytosol | 1.2.4.1 | ECSP_RS00605 | -
3-isopropylmalate dehydrogenase (EC 1.1.1.85) | 3-Carboxy-2-hydroxy-4-methylpentanoate + NAD+ <=> 3-Carboxy-4-methyl-2-oxopentanoate + H+ + NADH | cytosol | 1.1.1.85 | 544404.4.81.peg | -
2-Oxo-4-methyl-3-carboxypentanoate decarboxylation | 3-Carboxy-4-methyl-2-oxopentanoate + H+ => 4-methyl-2-oxopentanoate + CO2 | cytosol | 1.1.1.85 | - | -
3-isopropylmalate dehydratase | 3-Carboxy-2-hydroxy-4-methylpentanoate <=> 2-Isopropylmaleate + H2O | cytosol | 4.2.1.33 | 544404.4.79_16.peg or 544404.4.80_15.peg | -
2-isopropylmalate hydratase | 2-Isopropylmaleate + H2O <=> 3-Carboxy-3-hydroxy-4-methylpentanoate | cytosol | 4.2.1.33 | 544404.4.79_16.peg or 544404.4.80_15.peg | -
ketol-acid reductoisomerase (2,3-dihydroxy-3-methylbutanoate) | (R)-2,3-Dihydroxy-3-methylbutanoate + NADP+ <=> (S)-2-Acetolactate + H+ + NADPH | cytosol | 1.1.1.86 | 544404.4.4898.peg | -
(S)-2-Acetolactate isomerase | (S)-2-Acetolactate <=> 2-Oxo-3-hydroxyisovalerate | cytosol | 5.4.99.3, 1.1.1.86 | 544404.4.4898.peg | -
ketol-acid reductoisomerase (2,3-dihydroxy-3-methylbutanoate) | (R)-2,3-Dihydroxy-3-methylbutanoate + NADP+ <=> 2-Oxo-3-hydroxyisovalerate + H+ + NADPH | cytosol | 1.1.1.86 | 544404.4.4898.peg | -
2-Methylacetyl-CoA thiolase | 2-methylacetoacetyl-CoA(4-) + CoA => Acetyl-CoA + Propanoyl-CoA | cytosol | 2.3.1.16 | ECSP_RS25455 or ECSP_RS16700 | -
Methylmalonyl Coenzyme A Decarboxylase | H+ + (S)-methylmalonyl-CoA(5-) => CO2 + Propanoyl-CoA | cytosol | 4.1.1.9 | ECSP_RS20190 | -

Genes: ECSP_RS25080, 544404.4.82.peg, 544404.4.4804_7.peg, 544404.4.4805_6.peg, 544404.4.4892_6.peg, 544404.4.4893_7.peg, 544404.4.85_6.peg, 544404.4.86_7.peg, ECSP_RS25050, ECSP_RS24540, ECSP_RS00420, ECSP_RS25055, ECSP_RS24535, ECSP_RS00425, ECSP_RS00605, ECSP_RS01305, 544404.4.4898.peg, 544404.4.4895.peg, ECSP_RS25460, ECSP_RS16695, 544404.4.4894_18.peg, 544404.4.81.peg, 544404.4.79_16.peg, 544404.4.80_15.peg, ECSP_RS25455, ECSP_RS16700, ECSP_RS20190, 544404.4.4650.peg